CoA synthesis in Clostridium clostridioforme 90A3
Subsystem of AGORA2 Clostridium clostridioforme 90A3, a genome-scale metabolic model of Clostridium clostridioforme 90A3, version 2.01. It holds 10 reactions and 11 genes.

1. 2 dehydropantoate formaldehyde lyase 3 methyl 2 oxobutanoate forming (2DHPL)
   2-Dehydropantoate <=> 3-methyl-2-oxobutanoate + formaldehyde  (cytosol)
   Genes: HMPREF1088_RS13110

2. acyl-carrier protein synthase (ACPS1), EC 2.7.8.7
   apoprotein + CoA => acyl carrier protein + H+ + adenosine 3,5-bismonophosphate(4-)  (cytosol)
   Genes: HMPREF1088_RS11440 or (WP_002586237.1 or HMPREF1088_RS01330)

3. 2-dehydropantoate 2-reductase (DPR), EC 1.1.1.169
   2-Dehydropantoate + H+ + NADPH => NADP+ + (R)-Pantoate  (cytosol)
   Genes: 999404.4.109.peg or 999404.4.19.peg

4. Pantothenate Kinase (PNTK), EC 2.7.1.33
   ATP + (R)-Pantothenate => D-4-Phosphopantothenate + ADP + H+  (cytosol)
   Genes: 999404.4.2240_9.peg

5. Phosphopantothenate-Cysteine Ligase (PPNCL3), EC 6.3.2.-, 6.3.2.5
   D-4-Phosphopantothenate + ATP + L-cysteine => N-((R)-4-Phosphopantothenoyl)-L-cysteine + AMP + H+ + Diphosphate  (cytosol)
   Genes: HMPREF1088_RS10300

6. Phosphopantothenoylcysteine Decarboxylase (PPCDC), EC 4.1.1.36
   N-((R)-4-Phosphopantothenoyl)-L-cysteine + H+ => CO2 + Pantetheine 4-phosphate  (cytosol)
   Genes: 999404.4.2241.peg

7. Phosphopantetheine Adenylyltransferase (Ec 2.7.7.3) (PTPAT)
   ATP + H+ + Pantetheine 4-phosphate => Dephospho-CoA + Diphosphate  (cytosol)
   Genes: 999404.4.2662_15.peg

8. Dephospho Coenzyme A Kinase (DPCOAK), EC 2.7.1.24
   ATP + Dephospho-CoA => ADP + CoA + H+  (cytosol)
   Genes: 999404.4.2972_12.peg

9. ATP:Pantothenate 4-Phosphotransferase (r0578), EC 2.7.1.33
   ATP + pantetheine <=> ADP + H+ + Pantetheine 4-phosphate  (cytosol)
   Genes: 999404.4.2240_9.peg

10. (R)-4-Phosphopantothenate:L-Cysteine Ligase Ec:6.3.2.5 (r0671)
   D-4-Phosphopantothenate + CTP + L-cysteine => N-((R)-4-Phosphopantothenoyl)-L-cysteine + CMP + H+ + Diphosphate  (cytosol)
   Genes: 999404.4.2241.peg

Genes: HMPREF1088_RS13110, HMPREF1088_RS11440, WP_002586237.1, HMPREF1088_RS01330, 999404.4.2972_12.peg, 999404.4.109.peg, 999404.4.19.peg, 999404.4.2240_9.peg, 999404.4.2241.peg, HMPREF1088_RS10300, 999404.4.2662_15.peg